# Fructose and mannose metabolism - Klebsiella pneumoniae subsp. pneumoniae KPNIH29
KEGG pathway kpv00051
Organism: Klebsiella pneumoniae subsp. pneumoniae KPNIH29 (Prokaryotes > Bacteria > Enterobacteria > Klebsiella)
The steps and any description are KEGG's general ones. This genome's genes are matched to them by orthology.
Only part of this genome's gene assignments is listed here.
Class: Metabolism > Carbohydrate metabolism

GDP-Man biosynthesis, Fru-6P => GDP-Man (module M01000, complete in this genome)
1) D-Fructose 6-phosphate <=> D-Mannose 6-phosphate. D-Mannose 6-phosphate <=> D-Fructose 6-phosphate (R00772, EC 5.3.1.8). Catalysed by mannose-6-phosphate isomerase: KPNIH29_12015.
2) D-Mannose 6-phosphate <=> D-Mannose 1-phosphate (R01818, EC 5.4.2.8). Catalysed by phosphomannomutase: KPNIH29_17775.
3) D-Mannose 1-phosphate => GDP-mannose. GTP + D-Mannose 1-phosphate <=> Diphosphate + GDP-mannose (R00885, EC 2.7.7.13). Catalysed by mannose-1-phosphate guanylyltransferase: cpsB (KPNIH29_17780).

Further reactions
* D-Fructose => D-Fructose 6-phosphate. ATP + D-Fructose <=> ADP + D-Fructose 6-phosphate (R00760, EC 2.7.1.4). Catalysed by fructokinase: KPNIH29_05595, KPNIH29_06840, KPNIH29_20855.
* D-Fructose 6-phosphate => D-Fructose 1,6-bisphosphate. ATP + D-Fructose 6-phosphate <=> ADP + D-Fructose 1,6-bisphosphate (R00756, EC 2.7.1.11). Catalysed by 6-phosphofructokinase 1: KPNIH29_00360; 6-phosphofructokinase 2: KPNIH29_15860.
* D-Fructose 1,6-bisphosphate => D-Fructose 6-phosphate. D-Fructose 1,6-bisphosphate + H2O <=> D-Fructose 6-phosphate + Orthophosphate (R00762, EC 3.1.3.11). Catalysed by fructose-1,6-bisphosphatase II: KPNIH29_25580; fructose-1,6-bisphosphatase I: KPNIH29_02525.
* D-Fructose 1,6-bisphosphate <=> D-Glyceraldehyde 3-phosphate. D-Fructose 1,6-bisphosphate <=> Glycerone phosphate + D-Glyceraldehyde 3-phosphate (R01068, EC 4.1.2.13). Catalysed by fructose-bisphosphate aldolase, class II: KPNIH29_05655, KPNIH29_22255; fructose-bisphosphate aldolase, class I: KPNIH29_18010.
* D-Glyceraldehyde 3-phosphate <=> Glycerone phosphate (R01015, EC 5.3.1.1). Catalysed by triosephosphate isomerase (TIM): KPNIH29_25600.
* D-Fructose 1-phosphate <=> Glycerone phosphate + D-Glyceraldehyde (R02568, EC 4.1.2.13). Catalysed by fructose-bisphosphate aldolase, class II: KPNIH29_05655, KPNIH29_22255; fructose-bisphosphate aldolase, class I: KPNIH29_18010.
* D-Fructose 1-phosphate => D-Fructose 1,6-bisphosphate. ATP + D-Fructose 1-phosphate <=> ADP + D-Fructose 1,6-bisphosphate (R13203, EC 2.7.1.56). Catalysed by 1-phosphofructokinase: fruK (KPNIH29_18280).
* D-Fructose => D-Fructose 1-phosphate. Protein N(pi)-phospho-L-histidine + D-Fructose <=> Protein histidine + D-Fructose 1-phosphate (R03232, EC 2.7.1.202). Catalysed by fructose PTS system EIIB component: KPNIH29_13515; fructose PTS system EIIBC or EIIC component: KPNIH29_13510, KPNIH29_18275, KPNIH29_23260.
* D-Mannose => D-Mannose 6-phosphate. Protein N(pi)-phospho-L-histidine + D-Mannose <=> Protein histidine + D-Mannose 6-phosphate (R02630, EC 2.7.1.191). Catalysed by mannose PTS system EIIA component: KPNIH29_07080; mannose PTS system EIIAB component: KPNIH29_16650; mannose PTS system EIIC component: KPNIH29_16655; mannose PTS system EIID component: KPNIH29_16660.
* L-Rhamnose <=> L-Rhamnulose (R02437, EC 5.3.1.14). Catalysed by L-rhamnose isomerase: KPNIH29_00305.
* L-Rhamnulose => L-Rhamnulose 1-phosphate. ATP + L-Rhamnulose <=> ADP + L-Rhamnulose 1-phosphate (R03014, EC 2.7.1.5). Catalysed by rhamnulokinase: KPNIH29_00310.
* L-Rhamnulose 1-phosphate => (S)-Lactaldehyde + Glycerone phosphate. L-Rhamnulose 1-phosphate <=> Glycerone phosphate + (S)-Lactaldehyde (R02263, EC 4.1.2.19). Catalysed by rhamnulose-1-phosphate aldolase: KPNIH29_00300.
* L-Rhamnonate => 2-Dehydro-3-deoxy-L-rhamnonate. L-Rhamnonate <=> 2-Dehydro-3-deoxy-L-rhamnonate + H2O (R03774, EC 4.2.1.90). Catalysed by L-rhamnonate dehydratase: KPNIH29_18560.
* 2-Dehydro-3-deoxy-L-rhamnonate => (S)-Lactaldehyde. 2-Dehydro-3-deoxy-L-rhamnonate <=> (S)-Lactaldehyde + Pyruvate (R02261, EC 4.1.2.53). Catalysed by 2-dehydro-3-deoxy-L-rhamnonate aldolase: KPNIH29_18550.
* alpha-D-Glucose <=> D-Fructose (R00878, EC 5.3.1.5). Catalysed by xylose isomerase: KPNIH29_03090, KPNIH29_25200.
* D-Sorbitol => Sorbitol 6-phosphate. Protein N(pi)-phospho-L-histidine + D-Sorbitol <=> Protein histidine + Sorbitol 6-phosphate (R05820, EC 2.7.1.198). Catalysed by glucitol/sorbitol PTS system EIIA component: KPNIH29_10015, KPNIH29_20660; glucitol/sorbitol PTS system EIIB component: srlE (KPNIH29_20655); glucitol/sorbitol PTS system EIIC component: srlA (KPNIH29_20650).
* Sorbitol 6-phosphate <=> D-Fructose 6-phosphate. Sorbitol 6-phosphate + NAD+ <=> D-Fructose 6-phosphate + NADH + H+ (R07133, EC 1.1.1.140). Catalysed by sorbitol-6-phosphate 2-dehydrogenase: KPNIH29_20665.
* L-Fucose <=> L-Fuculose (R03163, EC 5.3.1.25, 5.3.1.3). Catalysed by L-fucose/D-arabinose isomerase: fucI (KPNIH29_21260).
* L-Fuculose => L-Fuculose 1-phosphate. ATP + L-Fuculose <=> ADP + L-Fuculose 1-phosphate (R03241, EC 2.7.1.51). Catalysed by L-fuculokinase: KPNIH29_21265.
* L-Fuculose 1-phosphate => (S)-Lactaldehyde + Glycerone phosphate. L-Fuculose 1-phosphate <=> Glycerone phosphate + (S)-Lactaldehyde (R02262, EC 4.1.2.17). Catalysed by L-fuculose-phosphate aldolase: KPNIH29_21245.
* D-Allose 6-phosphate <=> D-Allulose 6-phosphate (R09030, EC 5.3.1.6). Catalysed by ribose 5-phosphate isomerase B: KPNIH29_10020.
* alpha-L-Fucopyranose <=> beta-L-Fucopyranose (R10764, EC 5.1.3.29). Catalysed by L-fucose mutarotase: KPNIH29_21270.
* D-Mannitol 1-phosphate <=> D-Fructose 6-phosphate. D-Mannitol 1-phosphate + NAD+ <=> D-Fructose 6-phosphate + NADH + H+ (R00758, EC 1.1.1.17). Catalysed by mannitol-1-phosphate 5-dehydrogenase: KPNIH29_25265.
* Mannitol <=> D-Fructose. Mannitol + NAD+ <=> D-Fructose + NADH + H+ (R00868, EC 1.1.1.11). Catalysed by D-arabinitol 4-dehydrogenase: KPNIH29_17980.
* D-Mannitol 1-phosphate <=> Mannitol. D-Mannitol 1-phosphate + H2O <=> Mannitol + Orthophosphate (R02167, EC 3.1.3.22). Catalysed by mannitol-1-/sugar-/sorbitol-6-phosphatase: KPNIH29_18725; mannitol-1-/sugar-/sorbitol-6-/2-deoxyglucose-6-phosphatase: KPNIH29_10925, KPNIH29_17965.
* Mannitol => D-Mannitol 1-phosphate. Protein N(pi)-phospho-L-histidine + Mannitol <=> Protein histidine + D-Mannitol 1-phosphate (R02704, EC 2.7.1.197). Catalysed by mannitol PTS system EIIA component: KPNIH29_13180; mannitol PTS system EIICBA or EIICB component: KPNIH29_25260.

Modules complete in this genome
* GDP-Man biosynthesis, Fru-6P => GDP-Man (M01000)
